Phenylalanine, tyrosine and tryptophan biosynthesis in Candidatus Portiera aleyrodidarum BT-QVLC
Subsystem of Path2Models BMID000000142331, a genome-scale metabolic model of Candidatus Portiera aleyrodidarum BT-QVLC. It holds 27 reactions and 16 genes.
The model assigns no subsystems; reactions are grouped by the KEGG pathway of their KEGG reaction, so a group may be only a fragment of its pathway. Arrows are two-way because the pipeline did not curate directions.

- H2O + D-glyceraldehyde 3-phosphate + L-tryptophan zwitterion <-> L-serine + (1S,2R)-1-C-(indol-3-yl)glycerol 3-phosphate(2-) in the intracellular. L-serine hydro-lyase [adding 1-C-(indol-3-yl)glycerol 3-phosphate; L-tryptophan and glyceraldehyde-3-phosphate-forming] (EC 4.2.1.20), encoded by C548_227 or C548_228.
- indole + D-glyceraldehyde 3-phosphate <-> (1S,2R)-1-C-(indol-3-yl)glycerol 3-phosphate(2-) in the intracellular. (1S,2R)-1-C-(indol-3-yl)glycerol 3-phosphate D-glyceraldehyde-3-phosphate-lyase (EC 4.1.2.8, 4.2.1.20), encoded by C548_228.
- H(+) + 1-(2-carboxylatophenylamino)-1-deoxy-D-ribulose 5-phosphate(3-) <-> CO(2) + H2O + (1S,2R)-1-C-(indol-3-yl)glycerol 3-phosphate(2-) in the intracellular. 1-(2-Carboxyphenylamino)-1-deoxy-D-ribulose-5-phosphate carboxy-lyase(cyclizing) (EC 4.1.1.48), encoded by C548_246.
- H(+) + prephenate <-> CO(2) + H2O + keto-phenylpyruvate in the intracellular. prephenate hydro-lyase (decarboxylating; phenylpyruvate-forming) (EC 1.3.1.12, 4.2.1.51, 4.2.1.91), encoded by C548_143.
- H(+) + L-arogenate(1-) <-> CO(2) + H2O + L-phenylalanine in the intracellular. L-arogenate hydro-lyase (decarboxylating; L-phenylalanine-forming) (EC 4.2.1.51, 4.2.1.91), encoded by C548_143.
- 2-oxoglutarate + L-phenylalanine <-> keto-phenylpyruvate + L-glutamate in the intracellular. L-Phenylalanine:2-oxoglutarate aminotransferase (EC 2.6.1.1, 2.6.1.24, 2.6.1.42, 2.6.1.5, 2.6.1.57, 2.6.1.58, 2.6.1.60, 2.6.1.7, 2.6.1.9), encoded by C548_267.
- H(+) + anthranilate + pyruvate + L-glutamate <-> chorismate(2-) + L-glutamine zwitterion in the intracellular. Chorismate pyruvate-lyase (amino-accepting) (EC 4.1.3.27), encoded by C548_243 or C548_244.
- chorismate(2-) + phosphate <-> 5-O-(1-carboxylatovinyl)-3-phosphonatoshikimate in the intracellular. 5-O-(1-Carboxyvinyl)-3-phosphoshikimate phosphate-lyase (chorismate-forming) (EC 4.2.3.5), encoded by C548_147.
- 3-phosphoshikimate + phosphoenolpyruvate <-> 5-O-(1-carboxylatovinyl)-3-phosphonatoshikimate + phosphate in the intracellular. Phosphoenolpyruvate:3-phosphoshikimate 5-O-(1-carboxyvinyl)-transferase (EC 2.5.1.19), encoded by C548_142.
- H(+) + anthranilate + H2O + pyruvate <-> NH4(+) + chorismate(2-) in the intracellular. chorismate pyruvate-lyase (amino-accepting; anthranilate-forming) (EC 4.1.3.27), encoded by C548_243 or C548_244.
- chorismate(2-) <-> prephenate in the intracellular. Chorismate pyruvatemutase (EC 5.4.99.5), encoded by C548_143.
- H2O + NAD(+) + L-phenylalanine <-> H(+) + NADH(2-) + NH4(+) + keto-phenylpyruvate in the intracellular. L-phenylalanine:NAD+ oxidoreductase (deaminating) (EC 1.4.1.20, 1.4.1.9), encoded by C548_267.
- H(+) + NADH(2-) + 3-Dehydroshikimate <-> shikimate + NAD(+) in the intracellular. shikimate:NAD+ 3-oxidoreductase (EC 1.1.1.-, 1.1.1.25, 1.1.1.282), encoded by C548_206.
- H(+) + 3-phosphoshikimate + ADP <-> ATP + shikimate in the intracellular. ATP:shikimate 3-phosphotransferase (EC 2.7.1.71), encoded by C548_157.
- H(+) + NADPH + 3-Dehydroshikimate <-> NADP(+) + shikimate in the intracellular. Shikimate:NADP+ 3-oxidoreductase (EC 1.1.1.25, 1.1.1.282), encoded by C548_206.
- 3-Dehydroshikimate + pyrroloquinoline quinol(3-) <-> pyrroloquinoline quinone + shikimate in the intracellular. Shikimate:pyrroloquinoline-quinone 3-oxidoreductase (EC 1.1.5.8, 1.1.99.25), encoded by C548_206.
- H2O + dioxygen + L-phenylalanine <-> NH4(+) + keto-phenylpyruvate + hydrogen peroxide in the intracellular. L-Phenylalanine:oxygen oxidoreductase (deaminating) (EC 1.4.3.2), encoded by C548_267.
- H(+) + H2O + dioxygen + L-tyrosine zwitterion <-> H(+) + NH4(+) + 3-(4-hydroxyphenyl)pyruvate + hydrogen peroxide in the intracellular. L-Tyrosine:oxygen oxidoreductase (deaminating) (EC 1.4.3.2), encoded by C548_267.
- 2-oxoglutarate + L-tyrosine zwitterion <-> 3-(4-hydroxyphenyl)pyruvate + L-glutamate in the intracellular. L-tyrosine:2-oxoglutarate aminotransferase (EC 2.6.1.1, 2.6.1.5, 2.6.1.57, 2.6.1.9), encoded by C548_267.
- pyruvate + L-tyrosine zwitterion <-> 3-(4-hydroxyphenyl)pyruvate + L-alanine zwitterion in the intracellular. L-tyrosine:pyruvate aminotransferase (EC 2.6.1.58), encoded by C548_267.
- pyruvate + L-phenylalanine <-> keto-phenylpyruvate + L-alanine zwitterion in the intracellular. L-phenylalanine:pyruvate aminotransferase (EC 2.6.1.58), encoded by C548_267.
- H2O + L-tryptophan zwitterion <-> indole + L-serine in the intracellular. L-serine hydro-lyase (adding indole; L-tryptophan-forming) (EC 4.2.1.122, 4.2.1.20), encoded by C548_227 or C548_228.
- H2O + D-erythrose 4-phosphate(2-) + phosphoenolpyruvate <-> 7-phospho-2-dehydro-3-deoxy-D-arabino-heptonate + phosphate in the intracellular. Phosphoenolpyruvate:D-erythrose-4-phosphate C-(1-carboxyvinyl)transferase (phosphate hydrolysing, 2-carboxy-2-oxoethyl-forming) (EC 2.5.1.54, 4.1.2.15), encoded by C548_163.
- (-)-3-dehydroquinate + phosphate <-> 7-phospho-2-dehydro-3-deoxy-D-arabino-heptonate in the intracellular. 2-Dehydro-3-deoxy-D-arabino-heptonate 7-phosphate phosphate-lyase (cyclyzing) (EC 4.2.3.4, 4.6.1.3), encoded by C548_156.
- anthranilate + 5-phosphoribosyl diphosphate <-> diphosphate(3-) + N-(5-phosphonato-beta-D-ribosyl)anthranilate in the intracellular. N-(5-Phospho-D-ribosyl)anthranilate:pyrophosphate phosphoribosyl-transferase (EC 2.4.2.18), encoded by C548_245.
- N-(5-phosphonato-beta-D-ribosyl)anthranilate <-> 1-(2-carboxylatophenylamino)-1-deoxy-D-ribulose 5-phosphate(3-) in the intracellular. N-(5-Phospho-beta-D-ribosyl)anthranilate ketol-isomerase (EC 5.3.1.24), encoded by C548_036.
- H2O + 3-Dehydroshikimate <-> (-)-3-dehydroquinate in the intracellular. 3-Dehydroquinate hydro-lyase (EC 4.2.1.10), encoded by C548_196.